model_carveme (pg42876/Project_DraftModels): Secondary transporters
Organism: an organism or community that the file does not name
3 reactions and 3 genes.
The model file names no subsystems; reactions are grouped by the subsystem or pathway that their identifiers have in BiGG, VMH, KEGG or MetaCyc, so a group may be only a fragment of its pathway.

1. CAt6
   Calcium [cytosol] + Sodium [extracellular space] <-> Calcium [extracellular space] + Sodium [cytosol]
   Genes: tr_K2R2H7_K2R2H7_METFP

2. Chorismate transport inout via proton symport
   Chorismate [extracellular space] + H+ [extracellular space] -> Chorismate [cytosol] + H+ [cytosol]

3. NAt6
   H+ [extracellular space] + Sodium [extracellular space] -> H+ [cytosol] + Sodium [cytosol]
   Genes: tr_K2QEU2_K2QEU2_METFP or tr_K2RCE6_K2RCE6_METFP